Degradation of flavonoids - Citrobacter amalonaticus FDAARGOS_165
KEGG pathway caf00946
Organism: Citrobacter amalonaticus FDAARGOS_165 (Prokaryotes > Bacteria > Enterobacteria > Citrobacter)
Derived from the reference map by orthology, which does not show that the pathway is active here.
Only part of this genome's gene assignments is listed here.
Class: Metabolism > Biosynthesis of other secondary metabolites

## Reactions
  Daidzin => Daidzein. Daidzin + H2O <=> Daidzein + beta-D-Glucose (R13051, EC 3.2.1.21). Catalysed by beta-glucosidase: AL524_11430.
  Genistin => Genistein. Genistin + H2O <=> Genistein + beta-D-Glucose (R13052, EC 3.2.1.21). Catalysed by beta-glucosidase: AL524_11430.
  Isoquercitrin => Quercetin. Isoquercitrin + H2O <=> Quercetin + beta-D-Glucose (R13065, EC 3.2.1.21). Catalysed by beta-glucosidase: AL524_11430.
  Naringenin 7-O-beta-D-glucoside => Naringenin. Naringenin 7-O-beta-D-glucoside + H2O <=> Naringenin + beta-D-Glucose (R13081, EC 3.2.1.21). Catalysed by beta-glucosidase: AL524_11430.
